A KEGG organism pathway
Organism: Haemophilus influenzae PittGG (nontypeable) (Prokaryotes > Bacteria > other Gammaproteobacteria > Haemophilus)
Genes are placed on KEGG's reference pathway by orthology. The organism may not use every step.
Only part of this genome's gene assignments is listed here.

Reaction sequence 1 (genes listed for only part of it):
(1) D-Glucose 1-phosphate => UDP-glucose. UTP + D-Glucose 1-phosphate <=> Diphosphate + UDP-glucose (R00289, EC 2.7.7.9). Catalysed by UTP--glucose-1-phosphate uridylyltransferase: CGSHiGG_07555.
(2) UDP-glucose => Amylose. Reaction R00292.
(3) From the substrate of step 1: D-Glucose 1-phosphate => ADP-glucose. ATP + D-Glucose 1-phosphate <=> Diphosphate + ADP-glucose (R00948, EC 2.7.7.27). Catalysed by glucose-1-phosphate adenylyltransferase: glgC (CGSHiGG_00450).
(4) ADP-glucose => Amylose. ADP-glucose + Amylose <=> ADP + Amylose (R02421, EC 2.4.1.21). Catalysed by starch synthase: CGSHiGG_00455.
(5) Amylose <=> Starch (R02110, EC 2.4.1.18). Catalysed by 1,4-alpha-glucan branching enzyme: CGSHiGG_00440.

Further reactions:
- Starch => D-Glucose 1-phosphate. Starch + Orthophosphate <=> Amylose + D-Glucose 1-phosphate (R02111, EC 2.4.1.1). Catalysed by glycogen phosphorylase: glgA (CGSHiGG_00460); glycogen debranching enzyme: CGSHiGG_00445.
- D-Glucose 6-phosphate <=> D-Fructose 6-phosphate (R00771, EC 5.3.1.9). Catalysed by glucose-6-phosphate isomerase: pgi (CGSHiGG_00035).
- alpha,alpha-Trehalose => alpha,alpha'-Trehalose 6-phosphate. alpha,alpha-Trehalose + Protein N(pi)-phospho-L-histidine <=> alpha,alpha'-Trehalose 6-phosphate + Protein histidine (R02780, EC 2.7.1.201). Catalysed by sugar PTS system EIIA component: CGSHiGG_02305.
- Maltose => Maltose 6'-phosphate. Protein N(pi)-phospho-L-histidine + Maltose <=> Protein histidine + Maltose 6'-phosphate (R04111, EC 2.7.1.208). Catalysed by sugar PTS system EIIA component: CGSHiGG_02305.

Name of this pathway: Starch and sucrose metabolism - Haemophilus influenzae PittGG (nontypeable)
KEGG pathway hiq00500
Class: Metabolism > Carbohydrate metabolism

Modules complete in this genome:
- Glycogen biosynthesis, glucose-1P => glycogen/starch (M00854)
